C_beijerinckii_791 (DriesClose/Validation-PaRMMoSaHN): TYR-DEG-4HPAC
Organism: an organism or community that the file does not name
19 reactions and 7 genes.

1. Tryptamine:oxygen oxidoreductase(deaminating)(flavin-containing), EC 1.4.3.4, 1.4.3.9
   H2O + O2 + Tryptamine -> H2O2 + NH3 + Indoleacetaldehyde  (cytosol)
   Genes: HFBJIN_13560 or HFBJIN_20860

2. Tyramine:oxygen oxidoreductase(deaminating)(flavin-containing), EC 1.4.3.4, 1.4.3.9
   H2O + O2 + Tyramine -> H2O2 + NH3 + 4-Hydroxyphenylacetaldehyde  (cytosol)
   Genes: HFBJIN_13560 or HFBJIN_20860

3. 4-Hydroxyphenylacetaldehyde:NAD+ oxidoreductase, EC 1.2.1.29
   H2O + NAD + 4-Hydroxyphenylacetaldehyde <-> 2 H+ + NADH + 4-Hydroxyphenylacetate  (cytosol)
   Genes: HFBJIN_04055 or HFBJIN_10130 or HFBJIN_11770 or HFBJIN_13430 or HFBJIN_25270

4. Aminoacetone:oxygen oxidoreductase(deaminating)(flavin-containing), EC 1.4.3.4, 1.4.3.9
   H2O + O2 + Aminoacetone -> H2O2 + NH3 + 2-Oxopropanal  (cytosol)
   Genes: HFBJIN_13560 or HFBJIN_20860

5. 4-[(1R)-2-Amino-1-hydroxyethyl]-1,2-benzenediol:oxygen oxidoreductase(deaminating)(flavin-containing), EC 1.4.3.4, 1.4.3.9
   H2O + O2 + Arterenol -> H2O2 + NH3 + 3,4-Dihydroxymandelaldehyde  (cytosol)
   Genes: HFBJIN_13560 or HFBJIN_20860

6. Phenethylamine:oxygen oxidoreductase (deaminating), EC 1.4.3.4, 1.4.3.9
   H2O + O2 + Phenethylamine -> H2O2 + NH3 + alpha-Tolualdehyde  (cytosol)
   Genes: HFBJIN_13560 or HFBJIN_20860

7. 5-Hydroxytryptamine:oxygen oxidoreductase(deaminating)(flavin-containing), EC 1.4.3.4, 1.4.3.9
   H2O + O2 + Serotonin -> H2O2 + NH3 + 5-Hydroxyindoleacetaldehyde  (cytosol)
   Genes: HFBJIN_13560 or HFBJIN_20860

8. 4-[(1R)-1-Hydroxy-2-(methylamino)ethyl]-1,2-benzenediol:oxygen oxidoreductase(deaminating)(flavin-containing), EC 1.4.3.4, 1.4.3.9
   H2O + O2 + L-Adrenaline -> H2O2 + Methanamine + 3,4-Dihydroxymandelaldehyde  (cytosol)
   Genes: HFBJIN_13560 or HFBJIN_20860

9. N-Acetylputrescine:oxygen oxidoreductase(deaminating)(flavin-containing), EC 1.4.3.4, 1.4.3.9
   H2O + O2 + N-Acetylputrescine -> H2O2 + NH3 + N4-Acetylaminobutanal  (cytosol)
   Genes: HFBJIN_13560 or HFBJIN_20860

10. 4-(2-Aminoethyl)-1,2-benzenediol:oxygen oxidoreductase(deaminating)(flavin-containing), EC 1.4.3.4, 1.4.3.9
   H2O + O2 + Dopamine -> H2O2 + NH3 + Protocatechuatealdehyde  (cytosol)
   Genes: HFBJIN_13560 or HFBJIN_20860

11. N-Methylhistamine:oxygen oxidoreductase (deaminating) (copper-containing), EC 1.4.3.4, 1.4.3.9
   H2O + O2 + 3-Methylhistamine -> H2O2 + NH3 + Methylimidazoleacetaldehyde  (cytosol)
   Genes: HFBJIN_13560 or HFBJIN_20860

12. 3-Methoxytyramine:oxygen oxidoreductase (deaminating) (copper-containing), EC 1.4.3.4, 1.4.3.9
   H2O + O2 + 3-Methoxytyramine -> H2O2 + NH3 + 3-Methoxy-4-hydroxyphenylacetaldehyde  (cytosol)
   Genes: HFBJIN_13560 or HFBJIN_20860

13. L-Normetanephrine:oxygen oxidoreductase (deaminating) (copper-containing), EC 1.4.3.4, 1.4.3.9
   H2O + O2 + L-Normetanephrine -> H2O2 + NH3 + 3-Methoxy-4-hydroxyphenylglycolaldehyde  (cytosol)
   Genes: HFBJIN_13560 or HFBJIN_20860

14. L-Metanephrine:oxygen oxidoreductase (deaminating) (flavin-containing), EC 1.4.3.4, 1.4.3.9
   H2O + O2 + L-Metanephrine -> H2O2 + Methanamine + 3-Methoxy-4-hydroxyphenylglycolaldehyde  (cytosol)
   Genes: HFBJIN_13560 or HFBJIN_20860

15. 3-Hydroxykynurenamine:oxygen oxidoreductase(deaminating)(flavin-containing), EC 1.4.3.4, 1.4.3.9
   O2 + 3-Hydroxykynurenamine -> H2O2 + NH3 + Quinoline-4,8-diol  (cytosol)
   Genes: HFBJIN_13560 or HFBJIN_20860

16. 5-Hydroxykynurenamine:oxygen oxidoreductase(deaminating)(flavin-containing), EC 1.4.3.4, 1.4.3.9
   O2 + 5-Hydroxykynurenamine -> H2O2 + NH3 + Quinoline-4,6-diol  (cytosol)
   Genes: HFBJIN_13560 or HFBJIN_20860

17. didemethylcitalopram:oxygen oxidoreductase(deaminating)(flavin-containing), EC 1.4.3.4, 1.4.3.9
   H2O + O2 + Didemethylcitalopram -> H2O2 + NH3 + Citalopram aldehyde  (cytosol)
   Genes: HFBJIN_13560 or HFBJIN_20860

18. Citalopram:oxygen oxidoreductase(deaminating)(flavin-containing), EC 1.4.3.4, 1.4.3.9
   H2O + O2 + Citalopram -> H2O2 + Citalopram aldehyde + (CH3)2NH  (cytosol)
   Genes: HFBJIN_13560 or HFBJIN_20860

19. Demethylcitalopram:oxygen oxidoreductase(deaminating)(flavin-containing), EC 1.4.3.4, 1.4.3.9
   H2O + O2 + Demethylcitalopram -> H2O2 + Methanamine + Citalopram aldehyde  (cytosol)
   Genes: HFBJIN_13560 or HFBJIN_20860